A KEGG organism pathway
Organism: Methylobacterium sp. AMS5 (Prokaryotes > Bacteria > Alphaproteobacteria > Methylobacterium)
Derived from the reference map by orthology, which does not show that the pathway is active here.

Reaction sequence 1
1. beta-D-Glucose 6-phosphate => D-Glucono-1,5-lactone 6-phosphate. beta-D-Glucose 6-phosphate + NADP+ <=> D-Glucono-1,5-lactone 6-phosphate + NADPH + H+ (R02736, EC 1.1.1.363, 1.1.1.49). Catalysed by glucose-6-phosphate 1-dehydrogenase: Y590_01730, Y590_07080, Y590_12030. Alternatively: beta-D-Glucose 6-phosphate + NAD+ <=> D-Glucono-1,5-lactone 6-phosphate + NADH + H+ (R10907, EC 1.1.1.363). Catalysed by glucose-6-phosphate 1-dehydrogenase: Y590_01730, Y590_07080, Y590_12030.
2. D-Glucono-1,5-lactone 6-phosphate => 6-Phospho-D-gluconate. D-Glucono-1,5-lactone 6-phosphate + H2O <=> 6-Phospho-D-gluconate (R02035, EC 3.1.1.31). Catalysed by 6-phosphogluconolactonase: Y590_24665.
3. 6-Phospho-D-gluconate => D-Ribulose 5-phosphate. 6-Phospho-D-gluconate + NADP+ <=> D-Ribulose 5-phosphate + CO2 + NADPH + H+ (R01528, EC 1.1.1.44). Catalysed by 6-phosphogluconate dehydrogenase: Y590_24660. Alternatively: 6-Phospho-D-gluconate + NAD+ <=> D-Ribulose 5-phosphate + CO2 + NADH + H+ (R10221, EC 1.1.1.343). Catalysed by 6-phosphogluconate dehydrogenase: Y590_24660.
4. D-Ribulose 5-phosphate <=> D-Xylulose 5-phosphate (R01529, EC 5.1.3.1). Catalysed by ribulose-phosphate 3-epimerase: Y590_03955.
5. From the product of step 3: D-Ribulose 5-phosphate <=> D-Ribose 5-phosphate. D-Ribose 5-phosphate <=> D-Ribulose 5-phosphate (R01056, EC 5.3.1.6). Catalysed by ribose 5-phosphate isomerase A: Y590_11070.
6. D-Ribose 5-phosphate + D-Xylulose 5-phosphate <=> Sedoheptulose 7-phosphate + D-Glyceraldehyde 3-phosphate. Sedoheptulose 7-phosphate + D-Glyceraldehyde 3-phosphate <=> D-Ribose 5-phosphate + D-Xylulose 5-phosphate (R01641, EC 2.2.1.1). Catalysed by transketolase: Y590_09990, Y590_09995, Y590_22950.
7. Sedoheptulose 7-phosphate + D-Glyceraldehyde 3-phosphate <=> D-Erythrose 4-phosphate + D-Fructose 6-phosphate (R08575, EC 2.2.1.2). Catalysed by transaldolase / glucose-6-phosphate isomerase: Y590_22955.
8. D-Erythrose 4-phosphate + D-Xylulose 5-phosphate <=> D-Fructose 6-phosphate + D-Glyceraldehyde 3-phosphate. D-Fructose 6-phosphate + D-Glyceraldehyde 3-phosphate <=> D-Erythrose 4-phosphate + D-Xylulose 5-phosphate (R01067, EC 2.2.1.1). Catalysed by transketolase: Y590_09990, Y590_09995, Y590_22950.
9. D-Fructose 6-phosphate <=> alpha-D-Glucose 6-phosphate. alpha-D-Glucose 6-phosphate <=> D-Fructose 6-phosphate (R13199, EC 5.3.1.9). Catalysed by transaldolase / glucose-6-phosphate isomerase: Y590_22955.
10. alpha-D-Glucose 6-phosphate <=> beta-D-Glucose 6-phosphate (R02739, EC 5.3.1.9). Catalysed by transaldolase / glucose-6-phosphate isomerase: Y590_22955.

Reaction sequence 2
1. Glycine => L-Serine. 5,10-Methylenetetrahydrofolate + Glycine + H2O <=> Tetrahydrofolate + L-Serine (R00945, EC 2.1.2.1). Catalysed by glycine hydroxymethyltransferase: Y590_15480.
2. L-Serine => Hydroxypyruvate. L-Serine + Glyoxylate <=> Hydroxypyruvate + Glycine (R00588, EC 2.6.1.45). Catalysed by alanine-glyoxylate transaminase / serine-glyoxylate transaminase / serine-pyruvate transaminase: Y590_08580, Y590_20970.
3. Hydroxypyruvate => D-Glycerate. D-Glycerate + NAD+ <=> Hydroxypyruvate + NADH + H+ (R01388, EC 1.1.1.29). Catalysed by glycerate dehydrogenase: Y590_08585.
4. D-Glycerate => 2-Phospho-D-glycerate. D-Glycerate + ATP <=> 2-Phospho-D-glycerate + ADP (R08572, EC 2.7.1.165). Catalysed by glycerate 2-kinase: Y590_13225.
5. 2-Phospho-D-glycerate <=> Phosphoenolpyruvate. 2-Phospho-D-glycerate <=> Phosphoenolpyruvate + H2O (R00658, EC 4.2.1.11). Catalysed by enolase 1/2/3: eno (Y590_13430).
6. Phosphoenolpyruvate => Oxaloacetate. Orthophosphate + Oxaloacetate <=> H2O + Phosphoenolpyruvate + CO2 (R00345, EC 4.1.1.31). Catalysed by phosphoenolpyruvate carboxylase: Y590_08610, Y590_23210.
7. Oxaloacetate <=> (S)-Malate. (S)-Malate + NAD+ <=> Oxaloacetate + NADH + H+ (R00342, EC 1.1.1.37). Catalysed by malate dehydrogenase: Y590_07735.
8. (S)-Malate => L-Malyl-CoA. ATP + (S)-Malate + CoA <=> ADP + Orthophosphate + L-Malyl-CoA (R01256, EC 6.2.1.9). Catalysed by malate-CoA ligase subunit alpha: Y590_08605; malate-CoA ligase subunit beta: sucC (Y590_08600).
9. L-Malyl-CoA <=> Glyoxylate. L-Malyl-CoA <=> Acetyl-CoA + Glyoxylate (R00473, EC 4.1.3.24). Catalysed by malyl-CoA/(S)-citramalyl-CoA lyase: Y590_08615, Y590_19480.
10. Glyoxylate => Glycine. Reaction R00588 (Y590_08580, Y590_20970), as in step 2 of reaction sequence 2.

Reaction sequence 3
1. Acetyl-CoA + Oxaloacetate <=> Citrate. Citrate + CoA <=> Acetyl-CoA + H2O + Oxaloacetate (R00351, EC 2.3.3.1). Catalysed by citrate synthase: gltA (Y590_23945).
2. Citrate => Isocitrate. Citrate <=> cis-Aconitate + H2O (R01325, EC 4.2.1.3). Catalysed by aconitate hydratase A / 2-methylisocitrate dehydratase: Y590_12630. Then: Isocitrate <=> cis-Aconitate + H2O (R01900, EC 4.2.1.3). Catalysed by aconitate hydratase A / 2-methylisocitrate dehydratase: Y590_12630. Alternatively: Citrate <=> Isocitrate (R01324, EC 4.2.1.3). Catalysed by aconitate hydratase A / 2-methylisocitrate dehydratase: Y590_12630.
3. Isocitrate => 2-Oxoglutarate. Isocitrate + NADP+ <=> Oxalosuccinate + NADPH + H+ (R01899, EC 1.1.1.42). Catalysed by isocitrate dehydrogenase: Y590_15310. Then: Oxalosuccinate <=> 2-Oxoglutarate + CO2 (R00268, EC 1.1.1.42). Catalysed by isocitrate dehydrogenase: Y590_15310. Alternatively: Isocitrate + NADP+ <=> 2-Oxoglutarate + CO2 + NADPH + H+ (R00267, EC 1.1.1.42). Catalysed by isocitrate dehydrogenase: Y590_15310.
4. 2-Oxoglutarate + Enzyme N6-(lipoyl)lysine => [Dihydrolipoyllysine-residue succinyltransferase] S-succinyldihydrolipoyllysine. 2-Oxoglutarate + Thiamin diphosphate <=> 3-Carboxy-1-hydroxypropyl-ThPP + CO2 (R00621, EC 1.2.4.2). Catalysed by 2-oxoglutarate dehydrogenase E1 component: sucA (Y590_07750). Then: 3-Carboxy-1-hydroxypropyl-ThPP + Enzyme N6-(lipoyl)lysine <=> [Dihydrolipoyllysine-residue succinyltransferase] S-succinyldihydrolipoyllysine + Thiamin diphosphate (R03316, EC 1.2.4.2). Catalysed by 2-oxoglutarate dehydrogenase E1 component: sucA. Alternatively: 2-Oxoglutarate + Enzyme N6-(lipoyl)lysine <=> [Dihydrolipoyllysine-residue succinyltransferase] S-succinyldihydrolipoyllysine + CO2 (R01700, EC 1.2.4.2). Catalysed by 2-oxoglutarate dehydrogenase E1 component: sucA.
5. [Dihydrolipoyllysine-residue succinyltransferase] S-succinyldihydrolipoyllysine => Succinyl-CoA + Enzyme N6-(dihydrolipoyl)lysine. Succinyl-CoA + Enzyme N6-(dihydrolipoyl)lysine <=> CoA + [Dihydrolipoyllysine-residue succinyltransferase] S-succinyldihydrolipoyllysine (R02570, EC 2.3.1.61). Catalysed by 2-oxoglutarate dehydrogenase E2 component (dihydrolipoamide succinyltransferase): Y590_07755.
6. Enzyme N6-(dihydrolipoyl)lysine => Enzyme N6-(lipoyl)lysine. Enzyme N6-(dihydrolipoyl)lysine + NAD+ <=> Enzyme N6-(lipoyl)lysine + NADH + H+ (R07618, EC 1.8.1.4). Catalysed by dihydrolipoyl dehydrogenase: Y590_07765, Y590_13460, Y590_20340.
7. Succinyl-CoA <=> Succinate. ATP + Succinate + CoA <=> ADP + Orthophosphate + Succinyl-CoA (R00405, EC 6.2.1.5). Catalysed by succinyl-CoA synthetase alpha subunit: Y590_07745, Y590_17380; succinyl-CoA synthetase beta subunit: sucC (Y590_07740), Y590_17375.
8. Succinate <=> Fumarate. Quinone + Succinate <=> Hydroquinone + Fumarate (R02164, EC 1.3.5.1). Catalysed by succinate dehydrogenase flavoprotein subunit: Y590_17805; succinate dehydrogenase iron-sulfur subunit: sdhB (Y590_17815); succinate dehydrogenase cytochrome b subunit: Y590_17795; succinate dehydrogenase membrane anchor subunit: Y590_17800.
9. Fumarate <=> (S)-Malate. (S)-Malate <=> Fumarate + H2O (R01082, EC 4.2.1.2). Catalysed by fumarate hydratase, class II: fumC (Y590_12780).
10. (S)-Malate => Oxaloacetate. Reaction R00342 (Y590_07735), as in step 7 of reaction sequence 2. Alternatively: (S)-Malate + Quinone <=> Oxaloacetate + Hydroquinone (R00361, EC 1.1.5.4). Catalysed by malate dehydrogenase (quinone): Y590_07040.

Reaction sequence 4
1. Glycerone phosphate <=> D-Glyceraldehyde 3-phosphate. D-Glyceraldehyde 3-phosphate <=> Glycerone phosphate (R01015, EC 5.3.1.1). Catalysed by triosephosphate isomerase (TIM): Y590_23875.
2. D-Glyceraldehyde 3-phosphate <=> 3-Phospho-D-glyceroyl phosphate. D-Glyceraldehyde 3-phosphate + Orthophosphate + NAD+ <=> 3-Phospho-D-glyceroyl phosphate + NADH + H+ (R01061, EC 1.2.1.12). Catalysed by glyceraldehyde 3-phosphate dehydrogenase (phosphorylating): gapA (Y590_11415).
3. 3-Phospho-D-glyceroyl phosphate <=> 3-Phospho-D-glycerate. ATP + 3-Phospho-D-glycerate <=> ADP + 3-Phospho-D-glyceroyl phosphate (R01512, EC 2.7.2.3). Catalysed by phosphoglycerate kinase: pgk (Y590_11425).
4. 3-Phospho-D-glycerate <=> 2-Phospho-D-glycerate. 2-Phospho-D-glycerate <=> 3-Phospho-D-glycerate (R01518, EC 5.4.2.11). Catalysed by 2,3-bisphosphoglycerate-dependent phosphoglycerate mutase: Y590_11945.
5. 2-Phospho-D-glycerate <=> Phosphoenolpyruvate. Reaction R00658 (eno), as in step 5 of reaction sequence 2.
6. Phosphoenolpyruvate => Pyruvate. ATP + Pyruvate <=> ADP + Phosphoenolpyruvate (R00200, EC 2.7.1.40). Catalysed by pyruvate kinase: Y590_13210.

Reaction sequence 5
1. beta-D-Glucose 6-phosphate => D-Glucono-1,5-lactone 6-phosphate. Reaction R02736 (Y590_01730, Y590_07080, Y590_12030), as in step 1 of reaction sequence 1.
2. D-Glucono-1,5-lactone 6-phosphate => 6-Phospho-D-gluconate. Reaction R02035 (Y590_24665), as in step 2 of reaction sequence 1.
3. 6-Phospho-D-gluconate => 2-Dehydro-3-deoxy-6-phospho-D-gluconate. 6-Phospho-D-gluconate <=> 2-Dehydro-3-deoxy-6-phospho-D-gluconate + H2O (R02036, EC 4.2.1.12). Catalysed by phosphogluconate dehydratase: Y590_09585.
4. 2-Dehydro-3-deoxy-6-phospho-D-gluconate <=> D-Glyceraldehyde 3-phosphate + Pyruvate (R05605, EC 4.1.2.14). Catalysed by 2-dehydro-3-deoxyphosphogluconate aldolase / (4S)-4-hydroxy-2-oxoglutarate aldolase: Y590_09580.

Reaction sequence 6
1. Glycine + Lipoylprotein <=> [Protein]-S8-aminomethyldihydrolipoyllysine + CO2 (R03425, EC 1.4.4.2). Catalysed by glycine cleavage system P protein (glycine dehydrogenase): Y590_03185.
2. [Protein]-S8-aminomethyldihydrolipoyllysine + Tetrahydrofolate <=> Dihydrolipoylprotein + 5,10-Methylenetetrahydrofolate + Ammonia (R04125, EC 2.1.2.10). Catalysed by glycine cleavage system T protein (aminomethyltransferase): Y590_03195.
3. Dihydrolipoylprotein => Lipoylprotein. Dihydrolipoylprotein + NAD+ <=> Lipoylprotein + NADH + H+ (R03815, EC 1.8.1.4). Catalysed by dihydrolipoyl dehydrogenase: Y590_07765, Y590_13460, Y590_20340.
4. From the substrate of step 2: Glycine + Tetrahydrofolate => Ammonia + 5,10-Methylenetetrahydrofolate. Glycine + Tetrahydrofolate + NAD+ <=> 5,10-Methylenetetrahydrofolate + Ammonia + CO2 + NADH + H+ (R01221, EC 1.4.1.27). Catalysed by glycine cleavage system P protein (glycine dehydrogenase): Y590_03185; dihydrolipoyl dehydrogenase: Y590_07765, Y590_13460, Y590_20340; glycine cleavage system T protein (aminomethyltransferase): Y590_03195; glycine cleavage system H protein: Y590_03190.

Reaction sequence 7
1. 3-Phospho-D-glycerate => 3-Phosphonooxypyruvate. 3-Phospho-D-glycerate + NAD+ <=> 3-Phosphonooxypyruvate + NADH + H+ (R01513, EC 1.1.1.95). Catalysed by D-3-phosphoglycerate dehydrogenase / 2-oxoglutarate reductase: Y590_00495, Y590_02355.
2. 3-Phosphonooxypyruvate => O-Phospho-L-serine. O-Phospho-L-serine + 2-Oxoglutarate <=> 3-Phosphonooxypyruvate + L-Glutamate (R04173, EC 2.6.1.52). Catalysed by phosphoserine aminotransferase: Y590_02350.
3. O-Phospho-L-serine => L-Serine. O-Phospho-L-serine + H2O <=> L-Serine + Orthophosphate (R00582, EC 3.1.3.3). Catalysed by phosphoserine phosphatase: Y590_12735.

Reaction sequence 8
1. Propanoyl-CoA => (S)-Methylmalonyl-CoA. ATP + Propanoyl-CoA + HCO3- <=> ADP + Orthophosphate + (S)-Methylmalonyl-CoA (R01859, EC 6.4.1.3). Catalysed by propionyl-CoA carboxylase alpha subunit: Y590_14530; propionyl-CoA carboxylase beta subunit: Y590_00855.
2. (S)-Methylmalonyl-CoA => (R)-Methylmalonyl-CoA. (R)-Methylmalonyl-CoA <=> (S)-Methylmalonyl-CoA (R02765, EC 5.1.99.1). Catalysed by methylmalonyl-CoA/ethylmalonyl-CoA epimerase: Y590_04435.
3. (R)-Methylmalonyl-CoA <=> Succinyl-CoA (R00833, EC 5.4.99.2). Catalysed by methylmalonyl-CoA mutase: Y590_11535, Y590_24500.

Reaction sequence 9
1. L-Serine => O-Acetyl-L-serine. L-Serine + Acetyl-CoA <=> O-Acetyl-L-serine + CoA (R00586, EC 2.3.1.30). Catalysed by serine O-acetyltransferase: Y590_04840, cysE (Y590_10100).
2. O-Acetyl-L-serine + Hydrogen sulfide => L-Cysteine. O-Acetyl-L-serine + Hydrogen sulfide <=> L-Cysteine + Acetate (R00897, EC 2.5.1.47). Catalysed by cysteine synthase: Y590_03875, Y590_06440.

Reaction sequence 10
1. Acetyl-CoA <=> Acetyl phosphate. Acetyl-CoA + Orthophosphate <=> CoA + Acetyl phosphate (R00230, EC 2.3.1.8). Catalysed by phosphate acetyltransferase: Y590_01247, Y590_16425.
2. Acetyl phosphate <=> Acetate. ATP + Acetate <=> ADP + Acetyl phosphate (R00315, EC 2.7.2.1). Catalysed by acetate kinase: Y590_01820, Y590_17305.

Reaction sequence 11
1. (S)-Malate <=> Pyruvate + CO2. (S)-Malate + NADP+ <=> Pyruvate + CO2 + NADPH + H+ (R00216, EC 1.1.1.40). Catalysed by malate dehydrogenase (oxaloacetate-decarboxylating)(NADP+): Y590_03060.
2. Pyruvate => Phosphoenolpyruvate. ATP + Pyruvate + Orthophosphate <=> AMP + Phosphoenolpyruvate + Diphosphate (R00206, EC 2.7.9.1). Catalysed by pyruvate, orthophosphate dikinase: Y590_13975.

Reaction sequence 12 (genes listed for only part of it)
1. Acetyl-CoA <=> Acetoacetyl-CoA. 2 Acetyl-CoA <=> CoA + Acetoacetyl-CoA (R00238, EC 2.3.1.9). Catalysed by acetyl-CoA C-acetyltransferase: Y590_15845, Y590_17035, Y590_22175, Y590_22215.
2. Acetoacetyl-CoA <=> (R)-3-Hydroxybutanoyl-CoA. (R)-3-Hydroxybutanoyl-CoA + NADP+ <=> Acetoacetyl-CoA + NADPH + H+ (R01977, EC 1.1.1.36). Catalysed by acetoacetyl-CoA reductase: Y590_17040.
3. (R)-3-Hydroxybutanoyl-CoA <=> Crotonoyl-CoA. (R)-3-Hydroxybutanoyl-CoA <=> Crotonoyl-CoA + H2O (R03027, EC 4.2.1.55). Catalysed by 3-hydroxybutyryl-CoA dehydratase: Y590_16915.
4. Crotonoyl-CoA => (2S)-Ethylmalonyl-CoA. (2S)-Ethylmalonyl-CoA + NADP+ <=> Crotonoyl-CoA + CO2 + NADPH + H+ (R09291, EC 1.3.1.85). Catalysed by crotonyl-CoA carboxylase/reductase: Y590_00895.
5. (2S)-Ethylmalonyl-CoA <=> (2R)-Ethylmalonyl-CoA (R09979, EC 5.1.99.1). Catalysed by methylmalonyl-CoA/ethylmalonyl-CoA epimerase: Y590_04435.
6. (2R)-Ethylmalonyl-CoA <=> (2S)-Methylsuccinyl-CoA (R09292, EC 5.4.99.63). Catalysed by ethylmalonyl-CoA mutase: Y590_00905.
7. (2S)-Methylsuccinyl-CoA => 2-Methylfumaryl-CoA. (2S)-Methylsuccinyl-CoA + Electron-transferring flavoprotein <=> 2-Methylfumaryl-CoA + Reduced electron-transferring flavoprotein (R09293, EC 1.3.8.12). Catalysed by (2S)-methylsuccinyl-CoA dehydrogenase: Y590_10710.
8. 2-Methylfumaryl-CoA <=> L-erythro-3-Methylmalyl-CoA. L-erythro-3-Methylmalyl-CoA <=> 2-Methylfumaryl-CoA + H2O (R05076, EC 4.2.1.148). Catalysed by 2-methylfumaryl-CoA hydratase: Y590_18780.
9. L-erythro-3-Methylmalyl-CoA <=> Propanoyl-CoA + Glyoxylate. Propanoyl-CoA + Glyoxylate <=> L-erythro-3-Methylmalyl-CoA (R00934, EC 4.1.3.24). Catalysed by malyl-CoA/(S)-citramalyl-CoA lyase: Y590_08615, Y590_19480.
10. Glyoxylate <=> L-Malyl-CoA. Reaction R00473 (Y590_08615, Y590_19480), as in step 9 of reaction sequence 2.
11. L-Malyl-CoA => (S)-Malate. Reaction R10612. No gene is listed for this step.
12. From the product of step 9: Propanoyl-CoA => (S)-Methylmalonyl-CoA. Reaction R01859 (Y590_14530, Y590_00855), as in step 1 of reaction sequence 8.
13. (S)-Methylmalonyl-CoA => (R)-Methylmalonyl-CoA. Reaction R02765 (Y590_04435), as in step 2 of reaction sequence 8.
14. (R)-Methylmalonyl-CoA => Succinyl-CoA. Reaction R00833 (Y590_11535, Y590_24500), as in step 3 of reaction sequence 8.

Reaction sequence 13 (genes listed for only part of it)
1. CO2 + D-Ribulose 1,5-bisphosphate => 3-Phospho-D-glycerate. Reaction R00024. No gene is listed for this step.
2. 3-Phospho-D-glycerate <=> 3-Phospho-D-glyceroyl phosphate. Reaction R01512 (pgk), as in step 3 of reaction sequence 4.
3. 3-Phospho-D-glyceroyl phosphate <=> D-Glyceraldehyde 3-phosphate. Reaction R01061 (gapA), as in step 2 of reaction sequence 4.
4. D-Glyceraldehyde 3-phosphate <=> Glycerone phosphate. Reaction R01015 (Y590_23875), as in step 1 of reaction sequence 4.
5. D-Glyceraldehyde 3-phosphate + Glycerone phosphate <=> D-Fructose 1,6-bisphosphate. D-Fructose 1,6-bisphosphate <=> Glycerone phosphate + D-Glyceraldehyde 3-phosphate (R01068, EC 4.1.2.13). Catalysed by fructose-bisphosphate aldolase, class II: Y590_11430.
6. D-Fructose 1,6-bisphosphate => D-Fructose 6-phosphate. D-Fructose 1,6-bisphosphate + H2O <=> D-Fructose 6-phosphate + Orthophosphate (R00762, EC 3.1.3.11). Catalysed by fructose-1,6-bisphosphatase I: Y590_03905; fructose-1,6-bisphosphatase II / sedoheptulose-1,7-bisphosphatase: glpX (Y590_09360).
7. D-Fructose 6-phosphate + D-Glyceraldehyde 3-phosphate <=> D-Erythrose 4-phosphate + D-Xylulose 5-phosphate. Reaction R01067 (Y590_09990, Y590_09995, Y590_22950), as in step 8 of reaction sequence 1.
8. D-Erythrose 4-phosphate + Glycerone phosphate => Sedoheptulose 1,7-bisphosphate. Sedoheptulose 1,7-bisphosphate <=> Glycerone phosphate + D-Erythrose 4-phosphate (R01829, EC 4.1.2.13). Catalysed by fructose-bisphosphate aldolase, class II: Y590_11430.
9. From the product of step 7: D-Erythrose 4-phosphate + D-Fructose 6-phosphate <=> Sedoheptulose 7-phosphate + D-Glyceraldehyde 3-phosphate. Reaction R08575 (Y590_22955), as in step 7 of reaction sequence 1.
10. From the product of step 8: Sedoheptulose 1,7-bisphosphate => Sedoheptulose 7-phosphate. Sedoheptulose 1,7-bisphosphate + H2O <=> Sedoheptulose 7-phosphate + Orthophosphate (R01845, EC 3.1.3.11, 3.1.3.37). Catalysed by fructose-1,6-bisphosphatase II / sedoheptulose-1,7-bisphosphatase: glpX.
11. Sedoheptulose 7-phosphate + D-Glyceraldehyde 3-phosphate <=> D-Ribose 5-phosphate + D-Xylulose 5-phosphate. Reaction R01641 (Y590_09990, Y590_09995, Y590_22950), as in step 6 of reaction sequence 1.
12. D-Ribose 5-phosphate <=> D-Ribulose 5-phosphate. Reaction R01056 (Y590_11070), as in step 5 of reaction sequence 1.
13. From the product of step 11: D-Xylulose 5-phosphate <=> D-Ribulose 5-phosphate. Reaction R01529 (Y590_03955), as in step 4 of reaction sequence 1.
14. D-Ribulose 5-phosphate => D-Ribulose 1,5-bisphosphate. ATP + D-Ribulose 5-phosphate <=> ADP + D-Ribulose 1,5-bisphosphate (R01523, EC 2.7.1.19). Catalysed by phosphoribulokinase: Y590_03910.

Reaction sequence 14 (genes listed for only part of it)
1. Acetyl-CoA => Malonyl-CoA. ATP + Acetyl-CoA + HCO3- <=> ADP + Orthophosphate + Malonyl-CoA (R00742, EC 6.4.1.2). Catalysed by acetyl-CoA carboxylase, biotin carboxylase subunit: Y590_04590; acetyl-CoA carboxylase carboxyl transferase subunit alpha: Y590_24165; acetyl-CoA carboxylase carboxyl transferase subunit beta: Y590_22660; acetyl-CoA carboxylase biotin carboxyl carrier protein: Y590_04585.
2. Malonyl-CoA => 3-Oxopropanoate. Reaction R00740. No gene is listed for this step.
3. 3-Oxopropanoate => 3-Hydroxypropanoate. Reaction R09289. No gene is listed for this step.
4. 3-Hydroxypropanoate => 3-Hydroxypropionyl-CoA. Reaction R09286. No gene is listed for this step.
5. 3-Hydroxypropionyl-CoA => Propenoyl-CoA. 3-Hydroxypropionyl-CoA <=> Propenoyl-CoA + H2O (R03045, EC 4.2.1.17). Catalysed by 3-hydroxyacyl-CoA dehydrogenase / enoyl-CoA hydratase / 3-hydroxybutyryl-CoA epimerase: Y590_15830, Y590_22170.
6. Propenoyl-CoA => Propanoyl-CoA. Reaction R00919. No gene is listed for this step.
7. Propanoyl-CoA => (S)-Methylmalonyl-CoA. Reaction R01859 (Y590_14530, Y590_00855), as in step 1 of reaction sequence 8.
8. (S)-Methylmalonyl-CoA => (R)-Methylmalonyl-CoA. Reaction R02765 (Y590_04435), as in step 2 of reaction sequence 8.
9. (R)-Methylmalonyl-CoA => Succinyl-CoA. Reaction R00833 (Y590_11535, Y590_24500), as in step 3 of reaction sequence 8.
10. Succinyl-CoA <=> Succinate. Reaction R00406. No gene is listed for this step.
11. Succinate <=> Fumarate. Reaction R02164 (Y590_17805, sdhB, Y590_17795, Y590_17800), as in step 8 of reaction sequence 3.
12. Fumarate <=> (S)-Malate. Reaction R01082 (fumC), as in step 9 of reaction sequence 3.
13. (S)-Malate <=> L-Malyl-CoA. Reaction R00406. No gene is listed for this step.
14. L-Malyl-CoA <=> Acetyl-CoA + Glyoxylate. Reaction R00473 (Y590_08615, Y590_19480), as in step 9 of reaction sequence 2.
15. From the product of step 6: Propanoyl-CoA <=> L-erythro-3-Methylmalyl-CoA. Reaction R00934 (Y590_08615, Y590_19480), as in step 9 of reaction sequence 12.
16. L-erythro-3-Methylmalyl-CoA <=> 2-Methylfumaryl-CoA. Reaction R05076 (Y590_18780), as in step 8 of reaction sequence 12.
17. 2-Methylfumaryl-CoA => 3-Methylfumaryl-CoA. Reaction R09283. No gene is listed for this step.
18. 3-Methylfumaryl-CoA => (3S)-Citramalyl-CoA. Reaction R09282. No gene is listed for this step.
19. (3S)-Citramalyl-CoA <=> Acetyl-CoA + Pyruvate (R00237, EC 4.1.3.25). Catalysed by malyl-CoA/(S)-citramalyl-CoA lyase: Y590_08615, Y590_19480.

Reaction sequence 15 (genes listed for only part of it)
1. D-Ribulose 1,5-bisphosphate => 2-Phosphoglycolate + 3-Phospho-D-glycerate. Reaction R03140. No gene is listed for this step.
2. 2-Phosphoglycolate => Glycolate. Reaction R01334. No gene is listed for this step.
3. Glycolate + Oxygen => Glyoxylate + Hydrogen peroxide. Reaction R00475. No gene is listed for this step.
4. Hydrogen peroxide => Oxygen. 2 Hydrogen peroxide <=> Oxygen + 2 H2O (R00009, EC 1.11.1.6). Catalysed by catalase: Y590_00900, Y590_11145, Y590_15670.
5. From the product of step 3: Glyoxylate + L-Glutamate => 2-Oxoglutarate + Glycine. Glycine + 2-Oxoglutarate <=> Glyoxylate + L-Glutamate (R00372, EC 2.6.1.44). Catalysed by alanine-glyoxylate transaminase / serine-glyoxylate transaminase / serine-pyruvate transaminase: Y590_08580, Y590_20970.
- Alternative to step 5: Glyoxylate => Glycine. L-Alanine + Glyoxylate <=> Pyruvate + Glycine (R00369, EC 2.6.1.44). Catalysed by alanine-glyoxylate transaminase / serine-glyoxylate transaminase / serine-pyruvate transaminase: Y590_08580, Y590_20970.
6. Glycine => L-Serine. Reaction R00945 (Y590_15480), as in step 1 of reaction sequence 2.
7. L-Serine + Glyoxylate => Hydroxypyruvate + Glycine. Reaction R00588 (Y590_08580, Y590_20970), as in step 2 of reaction sequence 2.
8. Hydroxypyruvate => D-Glycerate. Reaction R01388 (Y590_08585), as in step 3 of reaction sequence 2.
9. D-Glycerate => 3-Phospho-D-glycerate. Reaction R01514. No gene is listed for this step.
10. From the product of step 7: Glycine => Ammonia. Reaction R01221 (Y590_03185, Y590_07765, Y590_13460, Y590_20340, Y590_03195, Y590_03190), as in step 4 of reaction sequence 6.

Further reactions
- Crotonoyl-CoA <=> (S)-3-Hydroxybutanoyl-CoA. (S)-3-Hydroxybutanoyl-CoA <=> Crotonoyl-CoA + H2O (R03026, EC 4.2.1.150, 4.2.1.17). Catalysed by short-chain-enoyl-CoA hydratase: Y590_23790; 3-hydroxyacyl-CoA dehydrogenase / enoyl-CoA hydratase / 3-hydroxybutyryl-CoA epimerase: Y590_15830, Y590_22170.
- (S)-3-Hydroxybutanoyl-CoA <=> Acetoacetyl-CoA. (S)-3-Hydroxybutanoyl-CoA + NAD+ <=> Acetoacetyl-CoA + NADH + H+ (R01975, EC 1.1.1.35). Catalysed by 3-hydroxyacyl-CoA dehydrogenase / enoyl-CoA hydratase / 3-hydroxybutyryl-CoA epimerase: Y590_15830, Y590_22170.
- alpha-D-Glucose => alpha-D-Glucose 6-phosphate. ATP + alpha-D-Glucose <=> ADP + alpha-D-Glucose 6-phosphate (R01786, EC 2.7.1.2). Catalysed by glucokinase: Y590_22410.
- CO2 <=> Formylmethanofuran. Formylmethanofuran + 2 Oxidized ferredoxin + H2O <=> Methanofuran + 2 Reduced ferredoxin + CO2 + 2 H+ (R03015, EC 1.2.7.12). Catalysed by formylmethanofuran dehydrogenase subunit A: Y590_08745; formylmethanofuran dehydrogenase subunit B: Y590_08750; formylmethanofuran dehydrogenase subunit C: Y590_08735.
- Formylmethanofuran => 5-Formyl-5,6,7,8-tetrahydromethanopterin. Formylmethanofuran + 5,6,7,8-Tetrahydromethanopterin <=> Methanofuran + 5-Formyl-5,6,7,8-tetrahydromethanopterin (R03390, EC 2.3.1.101). Catalysed by formylmethanofuran--tetrahydromethanopterin N-formyltransferase: Y590_08740.
- 5-Formyl-5,6,7,8-tetrahydromethanopterin <=> 5,10-Methenyltetrahydromethanopterin. 5,10-Methenyltetrahydromethanopterin + H2O <=> 5-Formyl-5,6,7,8-tetrahydromethanopterin + H+ (R03464, EC 3.5.4.27). Catalysed by methenyltetrahydromethanopterin cyclohydrolase: Y590_08770.
- Acetate => Acetyl-CoA. ATP + Acetate + CoA <=> AMP + Diphosphate + Acetyl-CoA (R00235, EC 6.2.1.1). Catalysed by acetyl-CoA synthetase: Y590_12240, Y590_22605.
- Formate + Tetrahydrofolate => 10-Formyltetrahydrofolate. Tetrahydrofolate + Formate + ATP <=> ADP + Orthophosphate + 10-Formyltetrahydrofolate (R00943, EC 6.3.4.3). Catalysed by formate--tetrahydrofolate ligase: Y590_01565.
- 10-Formyltetrahydrofolate => 5,10-Methenyltetrahydrofolate. 5,10-Methenyltetrahydrofolate + H2O <=> 10-Formyltetrahydrofolate + H+ (R01655, EC 3.5.4.9). Catalysed by methenyltetrahydrofolate cyclohydrolase: Y590_08595.
- 5,10-Methylenetetrahydrofolate => 5-Methyltetrahydrofolate. 5-Methyltetrahydrofolate + NAD+ <=> 5,10-Methylenetetrahydrofolate + NADH + H+ (R07168, EC 1.5.1.54). Catalysed by methylenetetrahydrofolate reductase (NADH): metF (Y590_07485).
- 3-Oxopropanoate => Acetyl-CoA. 3-Oxopropanoate + CoA + NAD+ <=> Acetyl-CoA + CO2 + NADH + H+ (R00705, EC 1.2.1.18, 1.2.1.27). Catalysed by malonate-semialdehyde dehydrogenase (acetylating) / methylmalonate-semialdehyde dehydrogenase: Y590_17225, Y590_17655.
- 3-Oxopropanoate => Acetyl-CoA. 3-Oxopropanoate + CoA + NADP+ <=> Acetyl-CoA + CO2 + NADPH + H+ (R00706, EC 1.2.1.18). Catalysed by malonate-semialdehyde dehydrogenase (acetylating) / methylmalonate-semialdehyde dehydrogenase: Y590_17225, Y590_17655.
- Oxaloacetate => Phosphoenolpyruvate. ATP + Oxaloacetate <=> ADP + Phosphoenolpyruvate + CO2 (R00341, EC 4.1.1.49). Catalysed by phosphoenolpyruvate carboxykinase (ATP): Y590_07715.
- Methanol => Formaldehyde. Methanol + 2 Ferricytochrome cL <=> Formaldehyde + 2 Ferrocytochrome cL + 2 H+ (R01146, EC 1.1.2.7). Catalysed by methanol dehydrogenase (cytochrome c) subunit 1: Y590_20685; methanol dehydrogenase (cytochrome c) subunit 2: Y590_20670.
- D-Ribose 5-phosphate <=> 5-Phospho-alpha-D-ribose 1-diphosphate. ATP + D-Ribose 5-phosphate <=> AMP + 5-Phospho-alpha-D-ribose 1-diphosphate (R01049, EC 2.7.6.1). Catalysed by ribose-phosphate pyrophosphokinase: Y590_19080.
- (Z)-But-2-ene-1,2,3-tricarboxylate <=> (2S,3R)-3-Hydroxybutane-1,2,3-tricarboxylate. (2S,3R)-3-Hydroxybutane-1,2,3-tricarboxylate <=> (Z)-But-2-ene-1,2,3-tricarboxylate + H2O (R04425, EC 4.2.1.99). Catalysed by aconitate hydratase A / 2-methylisocitrate dehydratase: Y590_12630.
- Pyruvate => Acetyl-CoA. Pyruvate + CoA + NAD+ <=> Acetyl-CoA + CO2 + NADH + H+ (R00209, EC 1.2.1.104). Catalysed by pyruvate dehydrogenase E1 component subunit alpha: Y590_13440; pyruvate dehydrogenase E1 component subunit beta: Y590_13445; dihydrolipoyl dehydrogenase: Y590_07765, Y590_13460, Y590_20340; pyruvate dehydrogenase E2 component (dihydrolipoyllysine-residue acetyltransferase): Y590_13455.
- (S)-3-Hydroxybutanoyl-CoA <=> Acetoacetyl-CoA. (S)-3-Hydroxybutanoyl-CoA + NADP+ <=> Acetoacetyl-CoA + NADPH + H+ (R01976, EC 1.1.1.157). Catalysed by 3-hydroxybutyryl-CoA dehydrogenase: Y590_07220.
- 2-Oxoglutarate => Succinyl-CoA. 2-Oxoglutarate + CoA + NAD+ <=> Succinyl-CoA + CO2 + NADH + H+ (R08549, EC 1.2.1.105). Catalysed by 2-oxoglutarate dehydrogenase E1 component: sucA; dihydrolipoyl dehydrogenase: Y590_07765, Y590_13460, Y590_20340; 2-oxoglutarate dehydrogenase E2 component (dihydrolipoamide succinyltransferase): Y590_07755.
- alpha-D-Glucose 6-phosphate <=> beta-D-Fructose 6-phosphate (R02740, EC 5.3.1.9). Catalysed by transaldolase / glucose-6-phosphate isomerase: Y590_22955.
- L-Serine => Ammonia + Pyruvate. L-Serine <=> Pyruvate + Ammonia (R00220, EC 4.3.1.17, 4.3.1.19). Catalysed by L-serine dehydratase: Y590_18575; threonine dehydratase: Y590_14720.
- Formylmethanofuran => Formate. Formylmethanofuran + H2O <=> Formate + Methanofuran (R08060, EC 1.2.7.12). Catalysed by formylmethanofuran dehydrogenase subunit A: Y590_08745; formylmethanofuran dehydrogenase subunit B: Y590_08750; formylmethanofuran dehydrogenase subunit C: Y590_08735.
- Formate => CO2. Formate + NAD+ <=> H+ + CO2 + NADH (R00519, EC 1.17.1.9). Catalysed by formate dehydrogenase major subunit: Y590_01430, Y590_22455; formate dehydrogenase iron-sulfur subunit: Y590_01435, Y590_22450; formate dehydrogenase subunit delta: Y590_22460; formate dehydrogenase subunit gamma: Y590_01440, Y590_22445.
- 5,10-Methylenetetrahydromethanopterin => 5,10-Methenyltetrahydromethanopterin. 5,10-Methylenetetrahydromethanopterin + NADP+ <=> 5,10-Methenyltetrahydromethanopterin + NADPH (R08059, EC 1.5.1.-). Catalysed by methylene-tetrahydromethanopterin dehydrogenase: Y590_08760.
- D-Gluconic acid => 6-Phospho-D-gluconate. ATP + D-Gluconic acid <=> ADP + 6-Phospho-D-gluconate (R01737, EC 2.7.1.12). Catalysed by gluconokinase: Y590_17005.
- Formaldehyde => Formate. Formaldehyde + NAD+ + H2O <=> Formate + NADH + H+ (R00604, EC 1.2.1.46). Catalysed by glutathione-independent formaldehyde dehydrogenase: Y590_00715.
- Formaldehyde => 5,10-Methylenetetrahydromethanopterin. 5,6,7,8-Tetrahydromethanopterin + Formaldehyde <=> 5,10-Methylenetetrahydromethanopterin + H2O (R08058, EC 4.2.1.147). Catalysed by 5,6,7,8-tetrahydromethanopterin hydro-lyase: Y590_06750, Y590_08785, Y590_15320.
- Formamide => Formate + Ammonia. Formamide + H2O <=> Formate + Ammonia (R00524, EC 3.5.1.49). Catalysed by formamidase: Y590_16555; formamidase: amiF (Y590_08180).
- D-Glucono-1,5-lactone => D-Gluconic acid. D-Glucono-1,5-lactone + H2O <=> D-Gluconic acid (R01519, EC 3.1.1.17). Catalysed by gluconolactonase: Y590_02100.

The pathway described above: Carbon metabolism - Methylobacterium sp. AMS5
KEGG pathway meta01200
Class: Pathway map

Modules complete in this genome
- Serine biosynthesis, glycerate-3P => serine (M00020)
- Cysteine biosynthesis, serine => cysteine (M00021)
- Formaldehyde assimilation, serine pathway (M00346)
- Citrate cycle, first carbon oxidation, oxaloacetate => 2-oxoglutarate (M00010)
- Citrate cycle, second carbon oxidation, 2-oxoglutarate => oxaloacetate (M00011)
- Glycolysis, core module involving three-carbon compounds (M00002)
- Pentose phosphate pathway (Pentose phosphate cycle) (M00004)
- PRPP biosynthesis, ribose-5P => PRPP (M00005)
- Pentose phosphate pathway, oxidative phase, glucose-6P => ribulose-5P (M00006)
- Pentose phosphate pathway, non-oxidative phase, fructose-6P => ribose-5P (M00007)
- Entner-Doudoroff pathway, glucose-6P => glyceraldehyde-3P + pyruvate (M00008)
- Citrate cycle (TCA cycle, Krebs cycle) (M00009)
- Propanoyl-CoA metabolism, propanoyl-CoA => succinyl-CoA (M00741)
- Glycine cleavage system (M00621)
- Phosphate acetyltransferase-acetate kinase pathway, acetyl-CoA => acetate (M00579)
- CAM (Crassulacean acid metabolism), dark (M00168)
- Pyruvate oxidation, pyruvate => acetyl-CoA (M00307)
- CAM (Crassulacean acid metabolism), light (M00169)
